Exchange/demand reaction in Veillonella sp oral taxon 780 str F0422
Subsystem of AGORA2 Veillonella sp oral taxon 780 str F0422, a genome-scale metabolic model of Veillonella sp oral taxon 780 str F0422, version 2.01. It holds 112 reactions and 100 genes.

1. Demand for ATP, Cytosolic (DM_atp_c_)
   ATP + Water -> ADP + proton + hydrogenphosphate  (cytosol)
   MetaNetX MNXR892

2. DNA replication (dreplication)
   -> DNA replication  (cytosol)
   Genes: (HMPREF9200_RS05695 or HMPREF9200_RS07005) and HMPREF9200_RS05515 and HMPREF9200_RS03980 and HMPREF9200_RS06215 and HMPREF9200_RS02225 and HMPREF9200_RS07800 and unknown gene and HMPREF9200_RS06640 and unknown gene and HMPREF9200_RS01970 and unknown genes and HMPREF9200_RS01040 and (HMPREF9200_RS08140 or HMPREF9200_RS08475) and (HMPREF9200_RS04385 or HMPREF9200_RS00760) and unknown gene and HMPREF9200_RS06195 and HMPREF9200_RS05510 and unknown gene and HMPREF9200_RS05195 and HMPREF9200_RS07805 and HMPREF9200_RS01715

3. Protein biosynthesis (pbiosynthesis)
   -> Protein biosynthesis  (cytosol)
   Genes: HMPREF9200_RS00695 and HMPREF9200_RS01710 and HMPREF9200_RS05895 and HMPREF9200_RS03320 and HMPREF9200_RS03315 and HMPREF9200_RS05915 and HMPREF9200_RS07635 and unknown gene and HMPREF9200_RS07790 and unknown gene and HMPREF9200_RS05890 and HMPREF9200_RS03310 and HMPREF9200_RS05880 and HMPREF9200_RS01080 and HMPREF9200_RS02310 and HMPREF9200_RS03555 and HMPREF9200_RS00985 and HMPREF9200_RS05885 and HMPREF9200_RS06185 and HMPREF9200_RS05860 and HMPREF9200_RS05790 and HMPREF9200_RS05370 and HMPREF9200_RS05900 and HMPREF9200_RS05435 and HMPREF9200_RS05870 and HMPREF9200_RS05930 and HMPREF9200_RS05935 and HMPREF9200_RS00980 and unknown genes and HMPREF9200_RS06620 and unknown gene and HMPREF9200_RS05940 and HMPREF9200_RS05845 and HMPREF9200_RS07815 and HMPREF9200_RS05365 and HMPREF9200_RS01720 and HMPREF9200_RS05855 and HMPREF9200_RS05825 and HMPREF9200_RS00545 and HMPREF9200_RS07445 and HMPREF9200_RS05910 and HMPREF9200_RS00930 and HMPREF9200_RS07035 and HMPREF9200_RS05920 and HMPREF9200_RS05970 and (HMPREF9200_RS05540 or HMPREF9200_RS06080) and unknown gene and HMPREF9200_RS05865 and HMPREF9200_RS07045 and HMPREF9200_RS05875 and HMPREF9200_RS05965 and HMPREF9200_RS05840 and HMPREF9200_RS01070 and HMPREF9200_RS05975 and HMPREF9200_RS05985 and HMPREF9200_RS07050 and HMPREF9200_RS03385 and HMPREF9200_RS01960 and HMPREF9200_RS07650 and HMPREF9200_RS00935 and HMPREF9200_RS05925 and HMPREF9200_RS04180 and HMPREF9200_RS07540 and HMPREF9200_RS07670 and HMPREF9200_RS05545 and HMPREF9200_RS01275 and HMPREF9200_RS05720 and HMPREF9200_RS00475 and HMPREF9200_RS05820 and HMPREF9200_RS07535 and HMPREF9200_RS07785 and HMPREF9200_RS05670 and HMPREF9200_RS05850 and HMPREF9200_RS05905 and HMPREF9200_RS01675 and HMPREF9200_RS05535

4. RNA transcription (rtranscription)
   -> RNA transcription  (cytosol)
   Genes: unknown gene and HMPREF9200_RS06180 and HMPREF9200_RS01045 and unknown gene and HMPREF9200_RS00105 and HMPREF9200_RS04240 and unknown gene and HMPREF9200_RS05980 and unknown gene and HMPREF9200_RS03600 and HMPREF9200_RS06490 and HMPREF9200_RS05810 and HMPREF9200_RS05805

Boundary reactions, cytosol, leaves the system: 4-Hydroxy-benzyl alcohol; 5-deoxyribose; Biotin.

Boundary reactions, cytosol, both ways: 4,5-dihydroxy-2,3-pentanedione; Produced biomass.

Boundary reactions, extracellular space, both ways: meso-2,6-Diaminoheptanedioate; Acetate; Adenine; Adenosylcobalamin; 2-Oxoglutarate; D-alanine; L-alanine; L-alanyl-L-aspartate; L-alanyl-L-glutamine; L-alanyl-L-glutamate; L-alanylglycine; L-alanyl-L-histidine; L-alanyl-L-leucine; L-alanyl-L-threonine; L-asparagine; Biotin; benzoate; Benzamide; calcium(2+); Cob(I)alamin; Cob(II)alamin; Cadmium; L-cysteinylglycine; Chloride; Carbon dioxide; Co2+; Cu2+; laurate; Fe2+; Fe3+; Folate; Formate; Fumarate; D-Galactose; D-gluconate; L-glutamine; L-glutamate; Glycine; Glycyl-L-asparagine; Glycyl-L-aspartate; glycine betaine; Glycerol; Gly-Cys; Glycyl-L-glutamine; Glycyl-L-glutamate; Glycylleucine; Glycyl-L-methionine; Glycylphenylalanine; Glycylproline; Glycyl-L-tyrosine; Guanosine; proton; Hydrogen; Water; Hydrogen sulfide; Hg2+; L-histidine; Hypoxanthine; L-isoleucine; potassium; D-lactate; L-lactate; lanosterol; L-leucine; L-lysine; L-malate; D-Methionine; L-methionine; L-methionyl-L-alanine; L-methionine-R-sulfoxide; L-Methionine Sulfoxide; magnesium; Mn2+; Sodium; Nicotinate; Ammonium; O2; Oxaloacetate; Ornithine; Lead; L-phenylalanine; Protoheme; hydrogenphosphate; (R)-Pantothenate; Propionate; Diphosphate; L-proline; Putrescine; Pyruvate; D-serine; L-serine; Siroheme; sulfate; Spermidine; Succinate; L-threonine; L-tryptophan; tetradecanoate (n-C14:0); L-tyrosine; uracil; L-valine; Xanthine; Zinc.

Genes: HMPREF9200_RS05695, HMPREF9200_RS07005, HMPREF9200_RS05515, HMPREF9200_RS03980, HMPREF9200_RS06215, HMPREF9200_RS02225, HMPREF9200_RS07800, HMPREF9200_RS06640, HMPREF9200_RS01970, HMPREF9200_RS01040, HMPREF9200_RS08140, HMPREF9200_RS08475, HMPREF9200_RS04385, HMPREF9200_RS00760, HMPREF9200_RS06195, HMPREF9200_RS05510, HMPREF9200_RS05195, HMPREF9200_RS07805, HMPREF9200_RS01715, HMPREF9200_RS00695, HMPREF9200_RS01710, HMPREF9200_RS05895, HMPREF9200_RS03320, HMPREF9200_RS03315, HMPREF9200_RS05915, HMPREF9200_RS07635, HMPREF9200_RS07790, HMPREF9200_RS05890, HMPREF9200_RS03310, HMPREF9200_RS05880, HMPREF9200_RS01080, HMPREF9200_RS02310, HMPREF9200_RS03555, HMPREF9200_RS00985, HMPREF9200_RS05885, HMPREF9200_RS06185, HMPREF9200_RS05860, HMPREF9200_RS05790, HMPREF9200_RS05370, HMPREF9200_RS05900, HMPREF9200_RS05435, HMPREF9200_RS05870, HMPREF9200_RS05930, HMPREF9200_RS05935, HMPREF9200_RS00980, HMPREF9200_RS06620, HMPREF9200_RS05940, HMPREF9200_RS05845, HMPREF9200_RS07815, HMPREF9200_RS05365, HMPREF9200_RS01720, HMPREF9200_RS05855, HMPREF9200_RS05825, HMPREF9200_RS00545, HMPREF9200_RS07445, HMPREF9200_RS05910, HMPREF9200_RS00930, HMPREF9200_RS07035, HMPREF9200_RS05920, HMPREF9200_RS05970, HMPREF9200_RS05540, HMPREF9200_RS06080, HMPREF9200_RS05865, HMPREF9200_RS07045, HMPREF9200_RS05875, HMPREF9200_RS05965, HMPREF9200_RS05840, HMPREF9200_RS01070, HMPREF9200_RS05975, HMPREF9200_RS05985, HMPREF9200_RS07050, HMPREF9200_RS03385, HMPREF9200_RS01960, HMPREF9200_RS07650, HMPREF9200_RS00935, HMPREF9200_RS05925, HMPREF9200_RS04180, HMPREF9200_RS07540, HMPREF9200_RS07670, HMPREF9200_RS05545, HMPREF9200_RS01275, HMPREF9200_RS05720, HMPREF9200_RS00475, HMPREF9200_RS05820, HMPREF9200_RS07535, HMPREF9200_RS07785, HMPREF9200_RS05670, HMPREF9200_RS05850, HMPREF9200_RS05905, HMPREF9200_RS01675, HMPREF9200_RS05535, HMPREF9200_RS06180, HMPREF9200_RS01045, HMPREF9200_RS00105, HMPREF9200_RS04240, HMPREF9200_RS05980, HMPREF9200_RS03600, HMPREF9200_RS06490, HMPREF9200_RS05810, HMPREF9200_RS05805